Redox Metabolism in an organism or community that the file does not name
Subsystem of AspWSBS2006 (maureencarey/paradigm), a genome-scale metabolic model of an organism or community that the file does not name. It holds 3 reactions and 1 gene.
The model file names no subsystems; reactions are grouped by the subsystem or pathway that their identifiers have in BiGG, VMH, KEGG or MetaCyc, so a group may be only a fragment of its pathway.

1. FRDO2r, EC 1.18.1.6
   Reduced adrenal ferredoxin + 2 NADP+ -> Oxidized adrenal ferredoxin + 2 NADPH  (cytosol)
   Genes: A8A55_1990-t41_1-p1

2. FRDO3r
   Reduced adrenal ferredoxin + 2 NAD+ -> Oxidized adrenal ferredoxin + 2 NADH  (cytosol)
   Genes: A8A55_1990-t41_1-p1

3. CYTBD2
   2 H+ [cytosol] + Menaquinol 8 [cytosol] + 0.5 O2 [cytosol] -> H2O [cytosol] + 2 H+ [extracellular space] + Menaquinone 8 [cytosol]